AGORA2 Escherichia coli P0302308 10: Glyoxylate and dicarboxylate metabolism
Organism: Escherichia coli P0302308 10
17 reactions and 26 genes.

- Formate + NAD+ → CO2 + NADH in the cytosol. Formate Dehydrogenase (EC 1.2.1.2), encoded by ECP030230810_RS16650 or (ECP030230810_RS16665 or ECP030230810_RS16660) or ECP030230810_RS16655 or ECP030230810_RS16520 or ECP030230810_RS04335 or ECP030230810_RS04345 or ECP030230810_RS04340 or ECP030230810_RS16420 or ECP030230810_RS04325.
- glycolaldehyde + H2O + NAD+ ⇌ glycolate + 2 H+ + NADH in the cytosol. Glycolaldehyde dehydrogenase (EC 1.2.1.21), encoded by ECP030230810_RS16935.
- glycolate + O2 → glyoxylate + Hydrogen peroxide in the cytosol. Glycolate oxidase (EC 1.1.3.15), encoded by unknown gene and ECP030230810_RS09110.
- 2 glyoxylate + H+ → 2-Hydroxy-3-oxopropanoate + CO2 in the cytosol. glyoxalate carboligase (EC 4.1.1.47), encoded by ECP030230810_RS21515.
- 3-hydroxypyruvate ⇌ 2-Hydroxy-3-oxopropanoate in the cytosol. hydroxypyruvate isomerase (EC 5.3.1.22), encoded by ECP030230810_RS10440 or ECP030230810_RS21510.
- 2-Hydroxy-3-oxopropanoate + H+ + NADH → D-glycerate + NAD+ in the cytosol. tartronate semialdehyde reductase irreversible, encoded by ECP030230810_RS21505 or ECP030230810_RS08245.
- 2-Hydroxy-3-oxopropanoate + H+ + NADPH ⇌ D-glycerate + NADP+ in the cytosol. tartronate semialdehyde reductase, NADP (EC 1.1.1.60), encoded by ECP030230810_RS08245 or ECP030230810_RS21505.
- CoA + H+ + L-malate ⇌ Acetyl-CoA + glyoxylate + H2O in the cytosol. Glyoxylate synthase, reversible (EC 2.3.3.9), encoded by 1116158.3.3239_45.peg or 1116158.3.4372_44.peg.
- glycolate + Ubiquinone-8 → glyoxylate + Ubiquinol-8 in the cytosol. Glycolate oxidase (EC 1.1.3.15), encoded by ECP030230810_RS09115 and ECP030230810_RS09120 and ECP030230810_RS09110.
- glycolate + Menaquinone 8 → glyoxylate + Menaquinol 8 in the cytosol. Glycolate oxidase (EC 1.1.3.15), encoded by ECP030230810_RS09115 and ECP030230810_RS09120 and ECP030230810_RS09110.
- 2-Demethylmenaquinone 8 + glycolate → 2-Demethylmenaquinol 8 + glyoxylate in the cytosol. Glycolate oxidase (EC 1.1.3.15), encoded by ECP030230810_RS09120 and ECP030230810_RS09110 and ECP030230810_RS09115.
- H+ + (S)-lactaldehyde + NADH ⇌ (S)-propane-1,2-diol + NAD+ in the cytosol. lacaldehyde reductase (S-propane-1,2-diol forming) (EC 1.1.1.77), encoded by ECP030230810_RS10115.
- 2-phosphonatoglycolate(3-) + H2O → glycolate + phosphate in the cytosol. Phosphoglycolate Phosphatase (EC 3.1.3.18), encoded by ECP030230810_RS07040.
- H+ + L-tartrate → CO2 + D-glycerate in the cytosol. (R,R)-tartrate carboxy-lyase (D-glycerate-forming), irreversible, encoded by ECP030230810_RS15070 and ECP030230810_RS15070.
- L-tartrate → H2O + Oxaloacetate in the cytosol. L(+)-tartrate dehydratase (EC 4.2.1.32), encoded by ECP030230810_RS08555 or ECP030230810_RS08560.
- NAD+ + L-tartrate ⇌ H+ + NADH + Oxaloglycolate in the cytosol. tartrate dehydrogenase (EC 1.1.1.93), encoded by ECP030230810_RS15070 and ECP030230810_RS15070.
- NAD+ + meso-Tartrate ⇌ H+ + NADH + Oxaloglycolate in the cytosol. meso-Tartaric acid:NAD+ oxidoreductase (EC 1.1.1.93), encoded by ECP030230810_RS15070 and ECP030230810_RS15070.

Genes: ECP030230810_RS16650, ECP030230810_RS16665, ECP030230810_RS16660, ECP030230810_RS16655, ECP030230810_RS16520, ECP030230810_RS04335, ECP030230810_RS04345, ECP030230810_RS04340, ECP030230810_RS16420, ECP030230810_RS04325, ECP030230810_RS16935, ECP030230810_RS21515, 1116158.3.3239_45.peg, 1116158.3.4372_44.peg, ECP030230810_RS09110, ECP030230810_RS09115, ECP030230810_RS09120, ECP030230810_RS10440, ECP030230810_RS21510, ECP030230810_RS10115, ECP030230810_RS07040, ECP030230810_RS15070, ECP030230810_RS08555, ECP030230810_RS08560, ECP030230810_RS21505, ECP030230810_RS08245